One subsystem of phaeogem Phytophthora infestans, a genome-scale metabolic model of Phytophthora infestans: 3 reactions and 3 genes.

- acetyl-CoA + 3-methyl-2-oxobutanoate + H2O -> (2S)-2-isopropylmalate + CoA + H+ in the cytosol. 3-Carboxy-3-hydroxy-4-methylpentanoate 3-methyl-2-oxobutanoate-lyase, encoded by PITG_03738T0 and PITG_20047T0.
- L-leucine + 2-oxoglutarate <-> L-glutamate + 4-methyl-2-oxopentanoate in the cytosol. L-Leucine:2-oxoglutarate aminotransferase, encoded by PITG_15449T0.
- H+ + (2S)-2-isopropyl-3-oxosuccinate -> 4-methyl-2-oxopentanoate + CO2 in the cytosol. 2-Oxo-4-methyl-3-carboxypentanoate decarboxylation, no gene assigned.

Subsystem: L-leucine biosynthesis